# Sulfur cycle - Priestia sp. MF3
KEGG pathway prie01320
Organism: Priestia sp. MF3 (Prokaryotes > Bacteria > Bacilli > Priestia)
The steps and any description are KEGG's general ones. This genome's genes are matched to them by orthology.
Only part of this genome's gene assignments is listed here.
Class: Pathway map

[Reactions]
* Sulfate => Adenylyl sulfate. ATP + Sulfate <=> Diphosphate + Adenylyl sulfate (R00529, EC 2.7.7.4). Catalysed by sulfate adenylyltransferase: sat (ACN5XJ_24520).
* Adenylyl sulfate => 3'-Phosphoadenylyl sulfate. ATP + Adenylyl sulfate <=> ADP + 3'-Phosphoadenylyl sulfate (R00509, EC 2.7.1.25). Catalysed by adenylylsulfate kinase: cysC (ACN5XJ_24515).
* Sulfite => Hydrogen sulfide. Hydrogen sulfide + 3 NADP+ + 3 H2O <=> Sulfite + 3 NADPH + 3 H+ (R00858, EC 1.8.1.2). Catalysed by sulfite reductase (NADPH) hemoprotein beta-component: cysI (ACN5XJ_15670).
* Hydrogen sulfide => L-Cysteine. O-Acetyl-L-serine + Hydrogen sulfide <=> L-Cysteine + Acetate (R00897, EC 2.5.1.47). Catalysed by cysteine synthase: cysK (ACN5XJ_00465), cysK (ACN5XJ_24070).

[Modules complete in this genome]
* Cysteine biosynthesis, serine => cysteine (M00021)
